Organism: Saccharomyces cerevisiae
Category: Metabolic

Summary
The biosynthesis of cardiolipin (CL) begins in the endoplasmic reticulum. Glycerone phosphate interacts with an NADPH resulting in the release of NADP and glycerol 3-phosphate. Glycerol 3-phosphate reacts with glycerol-3-phosphate O-acyltransferase resulting in the release of 1-acyl-sn-glycerol 3-phosphate (lysophosphatidic acid or LysoPA). The resulting compound reacts with an acyl-CoA via lysophosphatidate acyltransferase, resulting in the release of a phosphatidic acid (PA or 1,2-diacyl-sn-glycerol 3-phosphate). Phosphatidic acid is transported to the mitochondrial outer membrane. Once in, it gets transported into the mitochondrial inner membrane. The phosphatidic acid reacts with cytidine triphosphate through a phosphatidate cytidyltransferase resulting in the release of a CDP-diacylglycerol (CDP-DG). The resulting compound reacts with a glycerol 3-phosphate through a CDP-diacylglycerol-glycerol-3-phosphate 3-phosphatidyltransferase resulting in the release of cytidine monophosphate and phosphatidylglycerophosphate (PGP). PGP reacts with phosphatidylglycerophosphatase GEP4 resulting in the release of phosphatidylglycerol (PG). PG reacts with a CDP-DG through a cardiolipin synthase resulting in the release of CL and cytidine monophosphate. Cardiolipin remodelling begins with the removal of an acyl chain to form 1-monolysocardiolipin (1-MLCL) via the lipase Cld1p. This is followed by the enzyme Taz1p transferring an acyl chain from a phospholipid (e.g. phosphatidylcholine) to reform cardiolipin.

Reactions
1. Hydrogen Ion + Glycerone phosphate + NADPH => NADP + Glycerol 3-phosphate
2. (2E)-Hexadecenoyl-CoA + Glycerol 3-phosphate => Coenzyme A + 1-palmitoylglycerol 3-phosphate; catalyst: Glycerol-3-phosphate O-acyltransferase (GPT2, SCT1)
3. Palmityl-CoA + 1-palmitoylglycerol 3-phosphate => Coenzyme A + PA(14:1(11Z)/16:1(11Z)); catalyst: oleoyl-CoA: lysophosphatidate acyltransferase (LOA1, ALE1, TGL4, SLC1, TGL5)
4. Transport: PA(14:1(11Z)/16:1(11Z)) [Endoplasmic Reticulum] => PA(14:1(11Z)/16:1(11Z)) [Mitochondrial Outer Membrane]; transporter: ERMES COMPLEX (MMM1, MDM12, MDM10, MDM34)
5. Transport: PA(14:1(11Z)/16:1(11Z)) [Mitochondrial Outer Membrane] => PA(14:1(11Z)/16:1(11Z)) [Inner Membrane]; transporter: Ups1/Mdm35p heterodimer (UPS1, MDM35)
6. Cytidine triphosphate + Hydrogen Ion + PA(14:1(11Z)/16:1(11Z)) => CDP-DG(14:1(11Z)/16:1(11Z)) + Pyrophosphate; catalyst: Phosphatidate cytidylyltransferase (CDS1, TAM41); EC 2.7.7.41
7. CDP-DG(14:1(11Z)/16:1(11Z)) + Glycerol 3-phosphate => Cytidine monophosphate + Hydrogen Ion + PGP(14:1(11Z)/16:1(11Z)); catalyst: CDP-diacylglycerol--glycerol-3-phosphate 3-phosphatidyltransferase (PGS1); EC 2.7.8.5
8. Water + PGP(14:1(11Z)/16:1(11Z)) => PG(14:1(11Z)/16:1(11Z)) + Phosphate; catalyst: Phosphatidylglycerophosphatase GEP4, mitochondrial (GEP4); EC 3.1.3.27
9. PG(14:1(11Z)/16:1(11Z)) + CDP-DG(18:0/22:0) => Cytidine monophosphate + Hydrogen Ion + CL(14:1(11Z)/16:1(11Z)/18:0/22:0); catalyst: Cardiolipin synthase (CMP-forming) (CRD1); EC 2.7.8.41
10. CL(14:1(11Z)/16:1(11Z)/18:0/22:0) => CL(14:1(11Z)/16:1(11Z)/18:0/22:0) (the change is not specified)
11. CL(14:1(11Z)/16:1(11Z)/18:0/22:0) => 1-MLCL(0:0/16:0/16:0/16:0); catalyst: lipase Cldp1 (CENPK1137D_3078)
12. 1-MLCL(0:0/16:0/16:0/16:0) => 2-MLCL(16:0/16:0/16:0/0:0)
13. 2-MLCL(16:0/16:0/16:0/0:0) => 2-MLCL(16:0/16:0/16:0/0:0) (the change is not specified)
14. 2-MLCL(16:0/16:0/16:0/0:0) => CL(14:1(11Z)/16:1(11Z)/18:0/22:0); catalyst: transacylase Taz1p (CENPK1137D_1833)

Proteins
Glycerol-3-phosphate O-acyltransferase 2 (GPT2, P36148); Glycerol-3-phosphate O-acyltransferase 1 (SCT1, P32784); acyl-CoA:lyso-phospholipid acyltransferase (ALE1, Q08548); Probable 1-acyl-sn-glycerol-3-phosphate acyltransferase (SLC1, P33333); Lipase 4 (TGL4, P36165); Lysophosphatidic acid:oleoyl-CoA acyltransferase 1 (LOA1, Q06508); Lipase 5 (TGL5, Q12043); CDP-diacylglycerol--glycerol-3-phosphate 3-phosphatidyltransferase (PGS1, P25578); Phosphatidate cytidylyltransferase, mitochondrial (TAM41, P53230); Phosphatidylglycerophosphatase GEP4, mitochondrial (GEP4, P38812); Protein UPS1, mitochondrial (UPS1, Q05776); Mitochondrial distribution and morphology protein 34 (MDM34, P53083); Phosphatidate cytidylyltransferase (CDS1, P38221); Mitochondrial distribution and morphology protein 35 (MDM35, O60200); Maintenance of mitochondrial morphology protein 1 (MMM1, P41800); Mitochondrial distribution and morphology protein 10 (MDM10, P18409); Mitochondrial distribution and morphology protein 12 (MDM12, Q92328); Cardiolipin synthase (CMP-forming) (CRD1, Q07560); lipase Cldp1 (CENPK1137D_3078, N1P9W4); transacylase Taz1p (CENPK1137D_1833, N1NWI7)

Metabolites
(2E)-Hexadecenoyl-CoA; 1-MLCL(0:0/16:0/16:0/16:0); 1-palmitoylglycerol 3-phosphate; 2-MLCL(16:0/16:0/16:0/0:0); CDP-DG(14:1(11Z)/16:1(11Z)); CDP-DG(18:0/22:0); CL(14:1(11Z)/16:1(11Z)/18:0/22:0); Coenzyme A; Cytidine monophosphate; Cytidine triphosphate; Glycerol 3-phosphate; Glycerone phosphate; Hydrogen Ion; NADP; NADPH; PA(14:1(11Z)/16:1(11Z)); PG(14:1(11Z)/16:1(11Z)); PGP(14:1(11Z)/16:1(11Z)); Palmityl-CoA; Phosphate; Pyrophosphate; Water

Pathway: Cardiolipin Biosynthesis CL(14:1(11Z)/16:1(11Z)/18:0/22:0) (SMP0009245, PW010103)